# Cardiolipin Biosynthesis CL(16:0/16:1(9Z)/16:1(9Z)/24:1(9Z)) (PW012551)

Organism: Saccharomyces cerevisiae S288C
Source: YMDB

## Reactions of these enzymes among the pathway's metabolites
1. PA(16:0/16:1(9Z)) + Hydrogen Ion + Cytidine triphosphate => Pyrophosphate + CDP-DG(16:0/16:1(9Z)); enzyme: Phosphatidate cytidylyltransferase (CDS1), Phosphatidate cytidylyltransferase, mitochondrial (TAM41)
2. CDP-DG(16:0/16:1(9Z)) + Glycerol 3-phosphate => PGP(16:0/16:1(9Z)) + Hydrogen Ion + Cytidine monophosphate; enzyme: CDP-diacylglycerol--glycerol-3-phosphate 3-phosphatidyltransferase (PGS1)
3. PGP(16:0/16:1(9Z)) + Water => Phosphate + PG(16:0/16:1(9Z)); enzyme: Phosphatidylglycerophosphatase GEP4, mitochondrial (GEP4)
4. PG(16:0/16:1(9Z)) + CDP-DG(16:1(9Z)/24:1(9Z)) => Cytidine monophosphate + Hydrogen Ion + CL(16:0/16:1(9Z)/16:1(9Z)/24:1(9Z)); enzyme: Cardiolipin synthase (CRD1)
5. CL(16:0/16:1(9Z)/16:1(9Z)/24:1(9Z)) => 1-MLCL(0:0/16:0/16:0/16:0); enzyme: Cld1p (N1P9W4)
6. 2-MLCL(16:0/16:0/16:0/0:0) => CL(16:0/16:1(9Z)/16:1(9Z)/24:1(9Z)); enzyme: Taz1p (N1NWI7)

## Proteins
Probable 1-acyl-sn-glycerol-3-phosphate acyltransferase (SLC1, YDL052C, P33333); Glycerol-3-phosphate O-acyltransferase 1 (GPT1, YBL011W, P32784); Glycerol-3-phosphate O-acyltransferase 2 (GPT2, YKR067W, P36148); Lysophospholipid acyltransferase (ALE1, YOR175C, Q08548); CDP-diacylglycerol--glycerol-3-phosphate 3-phosphatidyltransferase (PGS1, YCL004W, P25578); Phosphatidate cytidylyltransferase (CDS1, YBR029C, P38221); Cardiolipin synthase (CRD1, YDL142C, Q07560); Lipase 5 (TGL5, YOR081C, Q12043); Lipase 4 (TGL4, YKR089C, P36165); Phosphatidylglycerophosphatase GEP4, mitochondrial (GEP4, YHR100C, P38812); Taz1p (N1NWI7); Cld1p (N1P9W4); Mitochondrial distribution and morphology protein 35 (MDM35, YKL053C-A, O60200); Mitochondrial distribution and morphology protein 10 (MDM10, YAL010C, P18409); Maintenance of mitochondrial morphology protein 1 (MMM1, YLL006W, P41800); Mitochondrial distribution and morphology protein 34 (MDM34, YGL219C, P53083); Phosphatidate cytidylyltransferase, mitochondrial (TAM41, YGR046W, P53230); Protein UPS1, mitochondrial (UPS1, YLR193C, Q05776); Lysophosphatidic acid:oleoyl-CoA acyltransferase 1 (LOA1, YPR139C, Q06508); Mitochondrial distribution and morphology protein 12 (MDM12, YOL009C, Q92328)

## Metabolites
Coenzyme A; Glycerol 3-phosphate; Pyrophosphate; LPA(16:0/0:0); Cytidine triphosphate; Palmityl-CoA; Dihydroxyacetone phosphate; Cytidine monophosphate; NADPH; NADP; hexadec-2-enoyl-CoA; palmitoyl-CoA; hydron; water; phosphate; PA(16:0/16:1(9Z)); PG(16:0/16:1(9Z)); CL(16:0/16:1(9Z)/16:1(9Z)/24:1(9Z)); 1-MLCL(0:0/16:0/16:0/16:0); 2-MLCL(16:0/16:0/16:0/0:0); CDP-DG(16:0/16:1(9Z)); CDP-DG(16:1(9Z)/24:1(9Z)); PGP(16:0/16:1(9Z)); Glycerone phosphate